A KEGG organism pathway
Organism: Paenibacillus mucilaginosus K02 (Prokaryotes > Bacteria > Bacilli > Paenibacillus)
Derived from the reference map by orthology, which does not show that the pathway is active here.

Genes
* B2K_17500: glycoside hydrolase family 2 [K01190; EC 3.2.1.23]
* B2K_11970: glycoside hydrolase family 2 [K01190; EC 3.2.1.23]
* B2K_21680: beta-galactosidase [K01190; EC 3.2.1.23]
* B2K_18625: beta-galactosidase [K01190; EC 3.2.1.23]
* B2K_29645: alpha-N-arabinofuranosidase [K01190; EC 3.2.1.23]
* B2K_17770: glycoside hydrolase [K12373; EC 3.2.1.52]
* B2K_10705: alpha-mannosidase [K01191; EC 3.2.1.24]
* B2K_13410: beta-galactosidase [K01192; EC 3.2.1.25]
* B2K_14090: glycoside hydrolase [K01192; EC 3.2.1.25]
* B2K_22180: beta-mannosidase [K01192; EC 3.2.1.25]
* B2K_19040: alpha-L-fucosidase [K01206; EC 3.2.1.51]
* B2K_21595: alpha-L-fucosidase [K01206; EC 3.2.1.51]
* B2K_06000: alpha-L-fucosidase [K15923; EC 3.2.1.51]
* B2K_29150: alpha-L-fucosidase [K15923; EC 3.2.1.51]
* B2K_21520: alpha-fucosidase [K15923; EC 3.2.1.51]
* B2K_39695: alpha-L-fucosidase [K15923; EC 3.2.1.51]
* B2K_06345: hypothetical protein [K15923; EC 3.2.1.51]

The pathway described above: Other glycan degradation - Paenibacillus mucilaginosus K02
KEGG pathway pmw00511
Class: Metabolism > Glycan biosynthesis and metabolism
